# Flagellar assembly - Rhodospirillum rubrum F11
KEGG pathway rrf02040
Organism: Rhodospirillum rubrum F11 (Prokaryotes > Bacteria > Alphaproteobacteria > Rhodospirillum)
Genes are placed on KEGG's reference pathway by orthology. The organism may not use every step.
Class: Cellular Processes > Cell motility

Genes
- F11_14485: flagellar hook-basal body protein FliE [K02408]
- fliF (F11_02795): flagellar MS-ring protein [K02409]
- fliG (F11_02790): flagellar motor switch protein G [K02410]
- fliH (F11_02785): flagellar assembly protein H [K02411]
- fliI (F11_02700): flagellum-specific ATP synthase [K02412; EC 7.4.2.8]
- F11_02705: hypothetical protein [K02413]
- F11_02810: flagellar hook-length control protein [K02414]
- F11_09355: hypothetical protein [K02415]
- F11_14570: flagellar basal body-associated protein FliL [K02415]
- fliM (F11_14565): flagellar motor switch protein FliM [K02416]
- F11_02780: flagellar motor switch protein [K02417]
- F11_16240: surface presentation of antigens (SPOA) protein [K02417]
- F11_14510: hypothetical protein [K02418]
- fliP (F11_14515): flagellar biosynthesis protein FliP [K02419]
- F11_14480: flagellar biosynthesis protein FliQ [K02420]
- F11_14475: flagellar biosynthesis protein FliR [K02421]
- flhA (F11_02765): flagellar biosynthesis protein FlhA [K02400]
- flhB (F11_14470): flagellar biosynthesis protein FlhB [K02401]
- flgA (F11_14585): flagellar basal body P-ring biosynthesis protein FlgA [K02386]
- F11_14495: flagellar basal-body rod protein FlgB [K02387]
- F11_14490: flagellar basal body rod protein FlgC [K02388]
- F11_13010: flagellar hook capping protein [K02389]
- F11_02805: flagellar hook capping protein [K02389]
- flgE (F11_13005): flagellar hook protein FlgE [K02390]
- F11_02800: hypothetical protein [K02390]
- F11_12490: hypothetical protein [K02390]
- F11_14575: flagellar basal body rod protein FlgF [K02391]
- flgG (F11_14580): flagellar basal body rod protein FlgG [K02392]
- flgH (F11_14590): flagellar basal body L-ring protein [K02393]
- F11_14610: flagellar basal body P-ring protein [K02394]
- F11_14615: hypothetical protein [K02395]
- F11_14625: hypothetical protein [K02396]
- flgL (F11_12985): flagellar hook-associated protein FlgL [K02397]
- F11_14630: hypothetical protein [K02397]
- F11_13015: flagellin-like protein [K02406]
- F11_14655: flagellin-like protein [K02406]
- F11_16865: hypothetical protein [K02406]
- F11_13020: flagellar hook-associated protein 2 (FliD, filament cap protein) [K02407]
- F11_13025: hypothetical protein [K02422]
- F11_09470: motA, chemotaxis (motility protein A) [K02556]
- F11_09290: MotA/TolQ/ExbB proton channel [K02556]
- F11_02775: MotA/TolQ/ExbB proton channel [K02556]
- F11_09475: OmpA/MotB [K02557]
- F11_05530: hypothetical protein [K02557]
- F11_09295: OmpA/MotB [K02557]
- F11_14775: RNA polymerase sigma factor RpoD [K03086]
- F11_00055: RNA polymerase factor sigma-54 [K03092]
